A KEGG organism pathway
Organism: Pseudomonas aeruginosa PAO1 (Prokaryotes > Bacteria > other Gammaproteobacteria > Pseudomonas)
The steps and any description are KEGG's general ones. This genome's genes are matched to them by orthology.

Reaction sequence 1 (genes listed for only part of it)
Step 1: Acetyl-CoA + Oxaloacetate <=> Citrate. Citrate + CoA <=> Acetyl-CoA + H2O + Oxaloacetate (R00351, EC 2.3.3.1). Catalysed by citrate synthase: gltA (PA1580).
Step 2: Citrate <=> cis-Aconitate. Citrate <=> cis-Aconitate + H2O (R01325, EC 4.2.1.3). Catalysed by aconitate hydratase: acnA (PA1562); aconitate hydratase 2 / 2-methylisocitrate dehydratase: acnB (PA1787).
Step 3: cis-Aconitate <=> Isocitrate. Isocitrate <=> cis-Aconitate + H2O (R01900, EC 4.2.1.3). Catalysed by aconitate hydratase: acnA; aconitate hydratase 2 / 2-methylisocitrate dehydratase: acnB.
Step 4: Isocitrate => Glyoxylate. Isocitrate <=> Succinate + Glyoxylate (R00479, EC 4.1.3.1). Catalysed by isocitrate/methylisocitrate lyase: aceA (PA2634).
Step 5: Acetyl-CoA + Glyoxylate <=> (S)-Malate. (S)-Malate + CoA <=> Acetyl-CoA + H2O + Glyoxylate (R00472, EC 2.3.3.9). Catalysed by malate synthase: glcB (PA0482).
Step 6: (S)-Malate <=> Oxaloacetate. Reaction R00342. No gene is listed for this step.

Further reactions
- Acetyl-CoA => Acetoacetyl-CoA. 2 Acetyl-CoA <=> CoA + Acetoacetyl-CoA (R00238, EC 2.3.1.9). Catalysed by acetyl-CoA C-acetyltransferase: atoB (PA2001), PA2553, PA3589, PA3925, PA1736, PA4785.
- (R)-3-Hydroxybutanoyl-CoA => Crotonoyl-CoA. (R)-3-Hydroxybutanoyl-CoA <=> Crotonoyl-CoA + H2O (R03027, EC 4.2.1.55). Catalysed by 3-hydroxybutyryl-CoA dehydratase: PA3302.
- 2-Phosphoglycolate => Glycolate. 2-Phosphoglycolate + H2O <=> Glycolate + Orthophosphate (R01334, EC 3.1.3.18). Catalysed by phosphoglycolate phosphatase: PA0608, PA2974, PA0065.
- Glycolate + Oxygen <=> Glyoxylate + Hydrogen peroxide (R00475, EC 1.1.3.15). Catalysed by glycolate dehydrogenase FAD-linked subunit: glcD (PA5355); glycolate dehydrogenase FAD-binding subunit: glcE (PA5354); glycolate dehydrogenase iron-sulfur subunit: glcF (PA5353).
- Hydrogen peroxide => Oxygen. 2 Hydrogen peroxide <=> Oxygen + 2 H2O (R00009, EC 1.11.1.6). Catalysed by catalase: katE (PA2147), katB (PA4613), katA (PA4236).
- Glycine => L-Serine. 5,10-Methylenetetrahydrofolate + Glycine + H2O <=> Tetrahydrofolate + L-Serine (R00945, EC 2.1.2.1). Catalysed by glycine hydroxymethyltransferase: glyA2 (PA2444), glyA1 (PA5415), glyA3 (PA4602).
- Hydroxypyruvate => D-Glycerate. D-Glycerate + NAD+ <=> Hydroxypyruvate + NADH + H+ (R01388, EC 1.1.1.29, 1.1.1.81). Catalysed by glycerate dehydrogenase: hprA (PA4626); glyoxylate/hydroxypyruvate/2-ketogluconate reductase: PA3896.
- Hydroxypyruvate => D-Glycerate. D-Glycerate + NADP+ <=> Hydroxypyruvate + NADPH + H+ (R01392, EC 1.1.1.79, 1.1.1.81). Catalysed by glyoxylate/hydroxypyruvate/2-ketogluconate reductase: PA3896.
- Glycine => Ammonia. Glycine + Tetrahydrofolate + NAD+ <=> 5,10-Methylenetetrahydrofolate + Ammonia + CO2 + NADH + H+ (R01221, EC 1.4.1.27). Catalysed by glycine cleavage system P protein (glycine dehydrogenase): gcvP2 (PA2445), gcvP1 (PA5213); dihydrolipoyl dehydrogenase: lpdV (PA2250), lpd3 (PA4829), lpdG (PA1587); glycine cleavage system T protein (aminomethyltransferase): gcvT2 (PA2442), gcvT1 (PA5215); glycine cleavage system H protein: gcvH2 (PA2446), gcvH1 (PA5214), PA4796.
- Glyoxylate => 2-Hydroxy-3-oxopropanoate. 2 Glyoxylate <=> 2-Hydroxy-3-oxopropanoate + CO2 (R00013, EC 4.1.1.47). Catalysed by tartronate-semialdehyde synthase: gcl (PA1502).
- Formate <=> CO2. Formate + NAD+ <=> H+ + CO2 + NADH (R00519, EC 1.17.1.9). Catalysed by formate dehydrogenase major subunit: fdnG (PA4812); formate dehydrogenase iron-sulfur subunit: fdnH (PA4811); formate dehydrogenase subunit gamma: fdnI (PA4810).
- Glycolate <=> Glyoxylate. Glycolate + NADP+ <=> Glyoxylate + NADPH + H+ (R00465, EC 1.1.1.79). Catalysed by glyoxylate/hydroxypyruvate/2-ketogluconate reductase: PA3896.
- Glycolate => Glyoxylate. Glycolate + Acceptor <=> Glyoxylate + Reduced acceptor (R00476, EC 1.1.99.14). Catalysed by glycolate dehydrogenase FAD-linked subunit: glcD; glycolate dehydrogenase FAD-binding subunit: glcE; glycolate dehydrogenase iron-sulfur subunit: glcF.
- Glycolate <=> Glyoxylate. Glycolate + NAD+ <=> Glyoxylate + NADH + H+ (R00717, EC 1.1.1.29). Catalysed by glycerate dehydrogenase: hprA.
- L-Glutamate => L-Glutamine. ATP + L-Glutamate + Ammonia <=> ADP + Orthophosphate + L-Glutamine (R00253, EC 6.3.1.2). Catalysed by glutamine synthetase: spuI (PA0296), spuB (PA0298), PA2040, glnA (PA5119), PA5522, PA1566, PA3356, PA5508.
- Hydroxypyruvate <=> 2-Hydroxy-3-oxopropanoate (R01394, EC 5.3.1.22). Catalysed by hydroxypyruvate isomerase: PA1501.
- D-Glycerate <=> 2-Hydroxy-3-oxopropanoate. D-Glycerate + NAD+ <=> 2-Hydroxy-3-oxopropanoate + NADH + H+ (R01745, EC 1.1.1.60). Catalysed by 2-hydroxy-3-oxopropionate reductase: PA1500.
- D-Glycerate <=> 2-Hydroxy-3-oxopropanoate. D-Glycerate + NADP+ <=> 2-Hydroxy-3-oxopropanoate + NADPH + H+ (R01747, EC 1.1.1.60). Catalysed by 2-hydroxy-3-oxopropionate reductase: PA1500.
- D-Glycerate => 2-Phospho-D-glycerate. D-Glycerate + ATP <=> 2-Phospho-D-glycerate + ADP (R08572, EC 2.7.1.165). Catalysed by glycerate 2-kinase: PA1052; glycerate 2-kinase: PA1499.
- Acetate => Acetyl-CoA. ATP + Acetate + CoA <=> AMP + Diphosphate + Acetyl-CoA (R00235, EC 6.2.1.1). Catalysed by acetyl-CoA synthetase: acsA (PA0887), acsB (PA4733), PA2555.
- 4-Hydroxy-2-oxoglutarate <=> Pyruvate + Glyoxylate (R00470, EC 4.1.3.42). Catalysed by 2-dehydro-3-deoxyphosphogluconate aldolase / (4S)-4-hydroxy-2-oxoglutarate aldolase: PA3181, PA3131.
- N-Formylderivatives => Formate. N-Formyl-L-glutamate + H2O <=> Formate + L-Glutamate (R00525, EC 3.5.1.68). Catalysed by N-formylglutamate deformylase: hutG (PA5091).
- N-Formylderivatives => Formate. 10-Formyltetrahydrofolate + H2O <=> Formate + Tetrahydrofolate (R00944, EC 3.5.1.10). Catalysed by formyltetrahydrofolate deformylase: purU2 (PA5420), purU1 (PA4314).
- N-Formylderivatives => Formate. L-Formylkynurenine + H2O <=> Formate + L-Kynurenine (R01959, EC 3.5.1.9). Catalysed by arylformamidase: kynB (PA2081).

Name of this pathway: Glyoxylate and dicarboxylate metabolism - Pseudomonas aeruginosa PAO1
KEGG pathway pae00630
Class: Metabolism > Carbohydrate metabolism

Modules complete in this genome
- Glycine cleavage system (M00621)
